MetaCyc:L-histidine biosynthesis in an organism or community that the file does not name
Subsystem of Model Exported from COBRA Toolbox (emilpaulitz/PCM), a genome-scale metabolic model of an organism or community that the file does not name. It holds 10 reactions and 16 genes.

reaction | equation | compartment | EC | gene rule | PMID
R01071: 1-(5-phospho-D-ribosyl)-ATP:diphosphate phospho-alpha-D-ribosyl-transferase | Diphosphate, Pyrophosphate + 1-(5-Phospho-D-ribosyl)-ATP ⇌ Adenosine 5-triphosphate + 6 H+, proton + 5-Phosphoribosyl 1-pyrophosphate | chloroplast | 2.4.2.17 | - | -
R03012: L-histidinol:NAD+ oxidoreductase | NAD+ + L-histidinol ⇌ NADH + H+, proton + L-histidinal | chloroplast | 1.1.1.23 | LOC120082890 or lcl_NC_052356.1_prot_XP_038894205.1_998 or lcl_NC_052356.1_prot_XP_038894206.1_999 or lcl_NC_052356.1_prot_XP_038894207.1_995 or lcl_NC_052356.1_prot_XP_038894208.1_1005 or lcl_NC_052356.1_prot_XP_038894209.1_1000 or lcl_NC_052356.1_prot_XP_038894210.1_1001 or lcl_NC_052356.1_prot_XP_038894212.1_1002 or lcl_NC_052356.1_prot_XP_038894213.1_1003 or lcl_NC_052356.1_prot_XP_038894214.1_1004 | -
R03243: 5-Amino-2-oxopentanoate:2-oxoglutarate aminotransferase | alpha-Ketoglutarate, 2-Oxoglutarate + H+, proton + L-Histidinol phosphate ⇌ Glutamate + 3-(Imidazol-4-yl)-2-oxopropyl phosphate | chloroplast | 2.6.1.9 | LOC120086745 | -
R01163: L-histidinal:NAD+ oxidoreductase | H2O, water + NAD+ + L-histidinal → NADH + H+, proton + L-Histidine | chloroplast | 1.1.1.23 | LOC120082890 or lcl_NC_052356.1_prot_XP_038894205.1_998 or lcl_NC_052356.1_prot_XP_038894206.1_999 or lcl_NC_052356.1_prot_XP_038894207.1_995 or lcl_NC_052356.1_prot_XP_038894208.1_1005 or lcl_NC_052356.1_prot_XP_038894209.1_1000 or lcl_NC_052356.1_prot_XP_038894210.1_1001 or lcl_NC_052356.1_prot_XP_038894212.1_1002 or lcl_NC_052356.1_prot_XP_038894213.1_1003 or lcl_NC_052356.1_prot_XP_038894214.1_1004 | -
R03013: L-histidinol-phosphate phosphohydrolase | H2O, water + L-Histidinol phosphate → Orthophosphate + 2 H+, proton + L-histidinol | chloroplast | 3.1.3.15 | - | -
R03457: D-erythro-1-(Imidazol-4-yl)glycerol 3-phosphate hydro-lyase | D-erythro-1-(Imidazol-4-yl)glycerol 3-phosphate → H2O, water + 3-(Imidazol-4-yl)-2-oxopropyl phosphate | chloroplast | 4.2.1.19 | LOC120067838 | -
R04035: Phosphoribosyl-ATP pyrophosphohydrolase | H2O, water + 1-(5-Phospho-D-ribosyl)-ATP → Diphosphate, Pyrophosphate + 3 H+, proton + Phosphoribosyl-AMP | chloroplast | 3.6.1.31 | - | -
R04037: 1-(5-phospho-D-ribosyl)-AMP 1,6-hydrolase | H2O, water + Phosphoribosyl-AMP → 5-(5-Phospho-D-ribosylaminoformimino)-1-(5-phosphoribosyl)-imidazole-4-carboxamide | chloroplast | 3.5.4.19 | - | -
R04640: N-(5'-phospho-D-ribosylformimino)-5-amino-1- (5''-phospho-D-ribosyl)-4-imidazolecarboxamide ketol-isomerase; | 5-(5-Phospho-D-ribosylaminoformimino)-1-(5-phosphoribosyl)-imidazole-4-carboxamide → N-(5'-Phospho-D-1'-ribulosylformimino)-5-amino-1-(5''-phospho-D-ribosyl)-4-imidazolecarboxamide | chloroplast | 5.3.1.16 | LOC120079774 or lcl_NC_052354.1_prot_XP_038890083.1_29 | -
R04558: 5-[(5-phospho-1-deoxy-D-ribulos-1-ylamino)methylideneamino]-1-(5-phospho-beta-D-ribosyl)imidazole-4-carboxamide D-erythro-1-(imidazol-4-yl)glycerol 3-phosphate-lyase (L-glutamine-hydrolysing; 5-amino-1-(5-phospho-beta-D-ribosyl)imidazole-4-carboxamide-forming) | Glutamine + N-(5'-Phospho-D-1'-ribulosylformimino)-5-amino-1-(5''-phospho-D-ribosyl)-4-imidazolecarboxamide → Glutamate + 3 H+, proton + D-erythro-1-(Imidazol-4-yl)glycerol 3-phosphate + 5-amino-1-(5-phospho-D-ribosyl)imidazole-4-carboxamide | chloroplast | 4.3.2.10 | lcl_NC_052357.1_prot_XP_038897941.1_1662 or lcl_NC_052357.1_prot_XP_038897942.1_1661 | -

Genes: LOC120082890, lcl_NC_052356.1_prot_XP_038894205.1_998, lcl_NC_052356.1_prot_XP_038894206.1_999, lcl_NC_052356.1_prot_XP_038894207.1_995, lcl_NC_052356.1_prot_XP_038894208.1_1005, lcl_NC_052356.1_prot_XP_038894209.1_1000, lcl_NC_052356.1_prot_XP_038894210.1_1001, lcl_NC_052356.1_prot_XP_038894212.1_1002, lcl_NC_052356.1_prot_XP_038894213.1_1003, lcl_NC_052356.1_prot_XP_038894214.1_1004, LOC120086745, LOC120067838, lcl_NC_052357.1_prot_XP_038897941.1_1662, lcl_NC_052357.1_prot_XP_038897942.1_1661, LOC120079774, lcl_NC_052354.1_prot_XP_038890083.1_29